One subsystem of AGORA 1.03 Bifidobacterium longum E18, a genome-scale metabolic model of Bifidobacterium longum E18: 4 reactions and 6 genes.

- D-Glutamate <=> L-glutamate(1-) in the cytosol. glutamate racemase (EC 5.1.1.3), encoded by 1322347.3.peg.1414.
- ATP + L-glutamate(1-) + Ammonium => ADP + L-glutamine + H+ + phosphate in the cytosol. Glutamine Synthetase (EC 6.3.1.2), encoded by 1322347.3.peg.1355 or 1322347.3.peg.577.
- 2 L-glutamate(1-) + NADP+ <=> 2-Oxoglutarate + L-glutamine + H+ + NADPH in the cytosol. L-Glutamate:NADP+ oxidoreductase (transaminating), encoded by 1322347.3.peg.948 and 1322347.3.peg.947.
- L-glutamate(1-) + H2O + NADP+ <=> 2-Oxoglutarate + H+ + NADPH + Ammonium in the cytosol. glutamate dehydrogenase (NADP) (EC 1.4.1.13, 1.4.1.3, 1.4.1.4), encoded by 1322347.3.peg.12.

Subsystem: Glutamate metabolism